Path2Models BMID000000140243: Xylene degradation
Organism: Legionella longbeachae serogroup 1 (strain NSW150)
5 reactions and 5 genes.
The model assigns no subsystems; reactions are grouped by the KEGG pathway of their KEGG reaction, so a group may be only a fragment of its pathway. Arrows are two-way because the pipeline did not curate directions.

1. R05298 (MNXR2998_i), EC 4.1.3.-, 4.1.3.39
   pyruvate + propanal <-> 4-hydroxy-2-oxohexanoate  (intracellular)
   Genes: LLO_RS01885

2. R05297 (MNXR55808_i), EC 4.2.1.132, 4.2.1.80
   2-Hydroxy-cis-hex-2,4-dienoate + H2O <-> 4-hydroxy-2-oxohexanoate  (intracellular)

3. R02601 (MNXR3976_i), EC 4.2.1.-, 4.2.1.80
   H2O + 2-Hydroxy-2,4-pentadienoate <-> 4-hydroxy-2-oxopentanoate  (intracellular)

4. 4-hydroxy-2-oxopentanoate pyruvate-lyase (acetaldehyde-forming) (MNXR2997_i), EC 4.1.3.39
   pyruvate + acetaldehyde <-> 4-hydroxy-2-oxopentanoate  (intracellular)
   Genes: LLO_RS01885 or MetaCyc_GJAR_384_MONOMER

5. acetaldehyde:NAD+ oxidoreductase (CoA-acetylating) (MNXR353_i), EC 1.2.1.10
   H(+) + NADH(2-) + acetyl-CoA(4-) <-> CoA + acetaldehyde + NAD(+)  (intracellular)
   Genes: MetaCyc_GJAR_1928_MONOMER or MetaCyc_GJAR_2505_MONOMER or MetaCyc_GJAR_3376_MONOMER